One subsystem of Path2Models BMID000000141062, a genome-scale metabolic model of Klebsiella pneumoniae subsp. pneumoniae (strain HS11286): 31 reactions and 43 genes.
The model assigns no subsystems; reactions are grouped by the KEGG pathway of their KEGG reaction, so a group may be only a fragment of its pathway. Arrows are two-way because the pipeline did not curate directions.

- H2O + cis-aconitate(3-) <-> isocitrate(3-) in the intracellular. isocitrate hydro-lyase (cis-aconitate-forming) (EC 4.2.1.3), encoded by KPHS_08450 or KPHS_21790.
- isocitrate(3-) <-> succinate(2-) + glyoxylate in the intracellular. isocitrate glyoxylate-lyase (succinate-forming) (EC 4.1.3.1), encoded by KPHS_02300.
- H2O + acetyl-CoA(4-) + glyoxylate <-> H(+) + CoA + (S)-malate in the intracellular. acetyl-CoA:glyoxylate C-acetyltransferase (thioester-hydrolysing, carboxymethyl-forming) (EC 2.3.3.9, 4.1.3.2), encoded by KPHS_02290.
- H(+) + NADH(2-) + oxaloacetate <-> NAD(+) + (S)-malate in the intracellular. (S)-malate:NAD+ oxidoreductase (EC 1.1.1.299, 1.1.1.37, 1.1.1.38), encoded by KPHS_47750.
- H(+) + NADH(2-) + 3-hydroxypyruvate <-> D-glycerate + NAD(+) in the intracellular. D-Glycerate:NAD+ 2-oxidoreductase (EC 1.1.1.26, 1.1.1.29, 1.1.1.79, 1.1.1.81), encoded by KPHS_19320 or KPHS_21580.
- H(+) + 3-phospho-D-glycerate + ADP <-> D-glycerate + ATP in the intracellular. ATP:(R)-glycerate 3-phosphotransferase (EC 2.7.1.31), encoded by KPHS_42060 or KPHS_46710.
- H(+) + 3-hydroxypyruvate + NADPH <-> D-glycerate + NADP(+) in the intracellular. D-Glycerate:NADP+ 2-oxidoreductase (EC 1.1.1.79, 1.1.1.81, 1.1.1.92), encoded by KPHS_19320 or KPHS_21580.
- H(+) + NADH(2-) + 2-hydroxy-3-oxopropanoate <-> D-glycerate + NAD(+) in the intracellular. (R)-Glycerate:NAD+ oxidoreductase (EC 1.1.1.-, 1.1.1.60), encoded by KPHS_46720.
- H(+) + 2-hydroxy-3-oxopropanoate + NADPH <-> D-glycerate + NADP(+) in the intracellular. (R)-Glycerate:NADP+ oxidoreductase (EC 1.1.1.60), encoded by KPHS_46720.
- H(+) + NADPH + glyoxylate <-> glycolate + NADP(+) in the intracellular. glycolate:NADP+ oxidoreductase (EC 1.1.1.26, 1.1.1.79), encoded by KPHS_19320.
- H2O + glycolaldehyde + NAD(+) <-> 2 H(+) + NADH(2-) + glycolate in the intracellular. glycolaldehyde:NAD+ oxidoreductase (EC 1.2.1.21), encoded by KPHS_24050.
- H2O + 2-phosphonatoglycolate(3-) <-> glycolate + phosphate in the intracellular. 2-Phosphoglycolate phosphohydrolase (EC 3.1.3.18), encoded by KPHS_49080.
- hydrogen peroxide + glyoxylate <-> glycolate + dioxygen in the intracellular. Glycolate:oxygen 2-oxidoreductase (EC 1.1.3.-, 1.1.3.15), encoded by KPHS_19320.
- H(+) + NADH(2-) + glyoxylate <-> glycolate + NAD(+) in the intracellular. Glycolate:NAD+ oxidoreductase (EC 1.1.1.26, 1.1.1.29, 1.1.1.79), encoded by KPHS_19320.
- AH2 + glyoxylate <-> glycolate + an oxidized electron acceptor in the intracellular. glycolate:acceptor 2-oxidoreductase (EC 1.1.99.14), encoded by KPHS_19320.
- formate + NAD(+) <-> NADH(2-) + CO(2) in the intracellular. Formate:NAD+ oxidoreductase (EC 1.2.1.2), encoded by KPHS_00380 or KPHS_00390 or KPHS_00400 or KPHS_00410 or KPHS_03220 or KPHS_03230 or KPHS_28340 or KPHS_28350 or KPHS_28360 or KPHS_30700.
- glycine + (6S)-5,6,7,8-tetrahydrofolate + NAD(+) <-> NADH(2-) + CO(2) + NH4(+) + (6R)-5,10-methylenetetrahydrofolate in the intracellular. glycine synthase (EC 1.4.4.2, 1.8.1.4, 2.1.2.10), encoded by KPHS_44050 or KPHS_44060.
- (6R)-5,10-methylenetetrahydrofolate + H2O + glycine <-> L-serine + (6S)-5,6,7,8-tetrahydrofolate in the intracellular. 5,10-Methylenetetrahydrofolate:glycine hydroxymethyltransferase (EC 2.1.2.1), encoded by KPHS_39470 or KPHS_44060.
- L-serine + glyoxylate <-> glycine + 3-hydroxypyruvate in the intracellular. L-Serine:glyoxylate aminotransferase (EC 2.6.1.45), encoded by KPHS_39470.
- 3-hydroxypyruvate <-> 2-hydroxy-3-oxopropanoate in the intracellular. hydroxypyruvate aldose-ketose-isomerase (EC 5.3.1.22), encoded by KPHS_25170.
- H2O + 10-formyltetrahydrofolate(2-) <-> H(+) + formate + (6S)-5,6,7,8-tetrahydrofolate in the intracellular. 10-Formyltetrahydrofolate amidohydrolase (EC 3.5.1.10), encoded by KPHS_32030.
- H(+) + NADH(2-) + glycolaldehyde <-> ethylene glycol + NAD(+) in the intracellular. 1,2-Ethanediol:NAD+ oxidoreductase (EC 1.1.1.77), encoded by KPHS_42300.
- H(+) + NADH(2-) + 2-hydroxy-3-oxosuccinate(2-) <-> (2R,3S)-tartrate + NAD(+) in the intracellular. meso-tartrate:NAD+ oxidoreductase (EC 1.1.1.93, 1.3.1.7), encoded by KPHS_18880 or KPHS_21570.
- H(+) + NADH(2-) + 2-hydroxy-3-oxosuccinate(2-) <-> NAD(+) + L-tartrate in the intracellular. R06180 (EC 1.1.1.93), encoded by KPHS_18880 or KPHS_21570.
- H(+) + L-glutamine zwitterion + ADP + phosphate <-> NH4(+) + ATP + L-glutamate in the intracellular. L-Glutamate:ammonia ligase (ADP-forming) (EC 6.3.1.2), encoded by KPHS_00270 or KPHS_25660.
- 2 H2O + dioxygen <-> 2 hydrogen peroxide in the intracellular. hydrogen-peroxide:hydrogen-peroxide oxidoreductase (EC 1.11.1.21, 1.11.1.6), encoded by KPHS_21360.
- 2 H(+) + 3-phospho-D-glycerate + 2-phosphonatoglycolate(3-) <-> D-ribulose 1,5-bisphosphate(4-) + dioxygen in the intracellular. D-Ribulose 1,5-bisphosphate oxygenase (EC 4.1.1.-, 4.1.1.39), encoded by KPHS_01710 or KPHS_45480.
- pyruvate + glyoxylate <-> 4-hydroxy-2-oxoglutarate(2-) in the intracellular. 4-hydroxy-2-oxoglutarate glyoxylate-lyase (pyruvate-forming) (EC 4.1.1.3, 4.1.2.14, 4.1.3.16), encoded by KPHS_33830.
- H2O + cis-aconitate(3-) <-> citrate in the intracellular. citrate hydro-lyase (cis-aconitate-forming) (EC 4.2.1.3, 4.2.1.4), encoded by KPHS_08450 or KPHS_21790.
- H2O + acetyl-CoA(4-) + oxaloacetate <-> H(+) + CoA + citrate in the intracellular. acetyl-CoA:oxaloacetate C-acetyltransferase (thioester-hydrolysing) (EC 2.3.3.1, 2.3.3.3, 4.1.3.7), encoded by KPHS_12970 or KPHS_15630 or KPHS_07450 or KPHS_07460 or KPHS_07470.
- CoA + acetoacetyl-CoA(4-) <-> 2 acetyl-CoA(4-) in the intracellular. Acetyl-CoA:acetyl-CoA C-acetyltransferase (EC 2.3.1.16, 2.3.1.9), encoded by KPHS_26340 or KPHS_43350.

Genes: KPHS_08450, KPHS_21790, KPHS_12970, KPHS_15630, KPHS_07450, KPHS_07460, KPHS_07470, KPHS_47750, KPHS_26340, KPHS_43350, KPHS_00270, KPHS_25660, KPHS_42060, KPHS_46710, KPHS_39470, KPHS_44060, KPHS_19320, KPHS_21580, KPHS_02290, KPHS_25170, KPHS_33830, KPHS_02300, KPHS_32030, KPHS_00380, KPHS_00390, KPHS_00400, KPHS_00410, KPHS_03220, KPHS_03230, KPHS_28340, KPHS_28350, KPHS_28360, KPHS_30700, KPHS_24050, KPHS_42300, KPHS_46720, KPHS_18880, KPHS_21570, KPHS_49080, KPHS_44050, KPHS_21360, KPHS_01710, KPHS_45480

Subsystem: Glyoxylate and dicarboxylate metabolism